Fatty Acid Synthesis in Thermotoga maritima MSB8
Subsystem of Thermotoga maritima MSB8 (gregmedlock/community_modeling), a genome-scale metabolic model of Thermotoga maritima MSB8. It holds 20 reactions and 8 genes.

- Acetyl-CoA + ATP + Bicarbonate → ADP + H+ + Malonyl-CoA + Phosphate in the cytosol. Acetyl-CoA carboxylase (EC 6.4.1.2), encoded by TM0716 and TM0717.
- Acyl carrier protein + Malonyl-CoA ⇌ CoA + Malonyl-[acyl-carrier protein] in the cytosol. Malonyl-CoA-ACP transacylase (EC 2.3.1.-, 2.3.1.0, 2.3.1.39), encoded by TM0798.
- Acetoacetyl-ACP + 11 H+ + 3 Malonyl-[acyl-carrier protein] + 8 NADPH → 3 Acyl carrier protein + 3 CO2 + Decanoyl-ACP (n-C10:0ACP) + 4 H2O + 8 NADP+ in the cytosol. Fatty acid biosynthesis (n-C10:0), encoded by TM0800 and TM0802 and TM0798 and (TM1724 or TM1169) and fabZ.
- Acyl carrier protein + Acetyl-CoA → Acetyl-ACP + CoA in the cytosol. Acetyl-CoA ACP transacylase (EC 2.3.1.-, 2.3.1.179, 2.3.1.180), encoded by TM0802.
- Acetyl-ACP + H+ + Malonyl-[acyl-carrier protein] → Acyl carrier protein + Acetoacetyl-ACP + CO2 in the cytosol. Beta-ketoacyl-ACP synthase (EC 2.3.1.-, 2.3.1.179, 2.3.1.180), encoded by TM0802.
- Decanoyl-ACP (n-C10:0ACP) + 3 H+ + Malonyl-[acyl-carrier protein] + 2 NADPH → Acyl carrier protein + CO2 + Dodecanoyl-ACP (n-C12:0ACP) + H2O + 2 NADP+ in the cytosol. Fatty acid biosynthesis (n-C12:0), encoded by TM0800 and TM0802 and TM0798 and (TM1724 or TM1169) and fabZ.
- Dodecanoyl-ACP (n-C12:0ACP) + 3 H+ + Malonyl-[acyl-carrier protein] + 2 NADPH → Acyl carrier protein + CO2 + H2O + Myristoyl-ACP (n-C14:0ACP) + 2 NADP+ in the cytosol. Fatty acid biosynthesis (n-C14:0), encoded by TM0800 and TM0802 and TM0798 and (TM1724 or TM1169) and fabZ.
- 3 H+ + Malonyl-[acyl-carrier protein] + Myristoyl-ACP (n-C14:0ACP) + 2 NADPH → Acyl carrier protein + CO2 + H2O + 2 NADP+ + Palmitoyl-ACP (n-C16:0ACP) in the cytosol. Fatty acid biosynthesis (n-C16:0), encoded by TM0800 and TM0802 and TM0798 and (TM1724 or TM1169) and fabZ.
- 3 H+ + Malonyl-[acyl-carrier protein] + 2 NADPH + Palmitoyl-ACP (n-C16:0ACP) → Acyl carrier protein + CO2 + H2O + 2 NADP+ + Octadecanoyl-ACP (n-C18:0ACP) in the cytosol. Fatty acid biosynthesis (n-C18:0), encoded by TM0800 and TM0802 and TM0798 and (TM1724 or TM1169) and fabZ.
- 3 H+ + Malonyl-[acyl-carrier protein] + 2 NADPH + Octadecanoyl-ACP (n-C18:0ACP) → Acyl carrier protein + Eicosanoyl-ACP (n-C20:0) + CO2 + H2O + 2 NADP+ in the cytosol. Fatty acid biosynthesis (n-C20:0), encoded by TM0800 and TM0802 and TM0798 and (TM1724 or TM1169) and fabZ.
- Eicosanoyl-ACP (n-C20:0) + 3 H+ + Malonyl-[acyl-carrier protein] + 2 NADPH → Acyl carrier protein + Docosanoyl-ACP (n-C22:0) + CO2 + H2O + 2 NADP+ in the cytosol. Fatty acid biosynthesis (n-C22:0), encoded by TM0800 and TM0802 and TM0798 and (TM1724 or TM1169) and fabZ.
- Docosanoyl-ACP (n-C22:0) + 3 H+ + Malonyl-[acyl-carrier protein] + 2 NADPH → Acyl carrier protein + CO2 + H2O + Tetracosanoyl-ACP (n-C24:0) + 2 NADP+ in the cytosol. Fatty acid biosynthesis (n-C24:0), encoded by TM0800 and TM0802 and TM0798 and (TM1724 or TM1169) and fabZ.
- Eicosanoyl-ACP (n-C20:0) + 2 H+ + Malonyl-[acyl-carrier protein] + NADPH → Acyl carrier protein + Dosa-11-enoyl-ACP (n-C20:1) + CO2 + H2O + NADP+ in the cytosol. Fatty acid biosynthesis (n-C22:1), encoded by TM0800 and TM0802 and TM0798 and (TM1724 or TM1169) and fabZ.
- 2 H+ + Malonyl-[acyl-carrier protein] + NADPH + Octadecanoyl-ACP (n-C18:0ACP) → Acyl carrier protein + Cis-eicosa-11-enoyl-[acyl-carrier protein] (n-C20:1) + CO2 + H2O + NADP+ in the cytosol. Fatty acid biosynthesis (n-C20:1), encoded by TM0800 and TM0802 and TM0798 and (TM1724 or TM1169) and fabZ.
- 2 H+ + Malonyl-[acyl-carrier protein] + NADPH + Palmitoyl-ACP (n-C16:0ACP) → Acyl carrier protein + CO2 + H2O + NADP+ + Cis-octadec-11-enoyl-[acyl-carrier protein] (n-C18:1) in the cytosol. Fatty acid biosynthesis (n-C18:1), encoded by TM0800 and TM0802 and TM0798 and (TM1724 or TM1169) and fabZ.
- H+ + Malonyl-[acyl-carrier protein] + Palmitoyl-ACP (n-C16:0ACP) → Acyl carrier protein + CO2 + H2O + Octadecynoyl ACP n C182ACP in the cytosol. Fatty acid biosynthesis (n-C18:2), encoded by TM0800 and TM0802 and TM0798 and (TM1724 or TM1169) and fabZ.
- 2 H+ + Malonyl-[acyl-carrier protein] + NADPH + Palmitoyl-ACP (n-C16:0ACP) → (R)-3-Hydroxyoctadecanoyl-[acyl-carrier protein] + Acyl carrier protein + CO2 + NADP+ in the cytosol. KAS HP2, encoded by TM0800 and TM0802 and TM0798 and (TM1724 or TM1169) and fabZ.
- 2 H+ + Malonyl-[acyl-carrier protein] + Myristoyl-ACP (n-C14:0ACP) + NADPH → Acyl carrier protein + CO2 + H2O + Cis-hexadec-9-enoyl-[acyl-carrier protein] (n-C16:1) + NADP+ in the cytosol. Fatty acid biosynthesis (n-C16:1), encoded by TM0800 and TM0802 and TM0798 and (TM1724 or TM1169) and fabZ.
- 2 H+ + Malonyl-[acyl-carrier protein] + Myristoyl-ACP (n-C14:0ACP) + NADPH → R-3-hydroxypalmitoyl-[acyl-carrier protein] + Acyl carrier protein + CO2 + NADP+ in the cytosol. KAS HP, encoded by TM0800 and TM0802 and TM0798 and (TM1724 or TM1169) and fabZ.
- Dodecanoyl-ACP (n-C12:0ACP) + 2 H+ + Malonyl-[acyl-carrier protein] + NADPH → Acyl carrier protein + CO2 + H2O + NADP+ + Cis-tetradec-7-enoyl-[acyl-carrier protein] (n-C14:1) in the cytosol. Fatty acid biosynthesis (n-C14:1), encoded by TM0800 and TM0802 and TM0798 and (TM1724 or TM1169) and fabZ.